One subsystem of AGORA 1.03 Enterococcus casseliflavus ATCC 12755, a genome-scale metabolic model of Enterococcus casseliflavus ATCC 12755: 24 reactions and 19 genes.

1. homoserine O-trans-acetylase, EC 2.3.1.31
   Acetyl-CoA + L-homoserine <=> O-Acetyl-L-homoserine + Coenzyme A  (cytosol)
   Genes: g.3600.peg.138

2. O-acetylhomoserine (thiol)-lyase, EC 2.5.1.49
   O-Acetyl-L-homoserine + Hydrogen sulfide => acetate + proton + L-homocysteine  (cytosol)
   Genes: 888066.3.peg.2071

3. O-Acetyl-L-homoserine acetate-lyase
   O-Acetyl-L-homoserine + Reduced thioredoxin + thiosulfate(2-) <=> acetate + proton + L-homocysteine + Sulfite + Oxidized thioredoxin  (cytosol)
   Genes: 888066.3.peg.2071

4. cysteine synthase (Thiosulfate)
   O-Acetyl-L-serine + Reduced thioredoxin + thiosulfate(2-) <=> acetate + L-cysteine + proton + Sulfite + Oxidized thioredoxin  (cytosol)
   Genes: 888066.3.peg.1902

5. Cysteine Desulfhydrase, EC 4.4.1.1, 4.4.1.28, 4.4.1.8
   L-cysteine + Water => Hydrogen sulfide + Ammonium + pyruvate  (cytosol)
   Genes: g.3600.peg.296

6. cysteine synthase, EC 2.5.1.47, 2.5.1.65
   O-Acetyl-L-serine + Hydrogen sulfide => acetate + L-cysteine + proton  (cytosol)
   Genes: 888066.3.peg.1902

7. O-Acetyl-L-homoserine succinate-lyase (adding cysteine), EC 2.5.1.48
   O-Acetyl-L-homoserine + L-cysteine => acetate + L-cystathionine + proton  (cytosol)
   Genes: 888066.3.peg.701

8. Cystathionine G-Lyase, EC 4.4.1.1
   L-cystathionine + Water => 2-Oxobutanoate + L-cysteine + Ammonium  (cytosol)
   Genes: g.3600.peg.296

9. O-succinylhomoserine lyase (elimination), reversible, EC 2.5.1.48, 4.2.99.9, 4.3.1
   Water + O-Succinyl-L-homoserine <=> 2-Oxobutanoate + proton + Ammonium + Succinate  (cytosol)
   Genes: g.3600.peg.3384

10. O-succinylhomoserine lyase reversible
   L-cysteine + O-Succinyl-L-homoserine <=> L-cystathionine + proton + Succinate  (cytosol)
   Genes: 888066.3.peg.701

11. O-succinylhomoserine lyase (H2S), irreversible, EC 2.5.1.-, 2.5.1.48
   Hydrogen sulfide + O-Succinyl-L-homoserine => proton + L-homocysteine + Succinate  (cytosol)
   Genes: 888066.3.peg.701

12. Cystathionine Beta-Synthase, EC 4.2.1.22
   L-homocysteine + L-serine => L-cystathionine + Water  (cytosol)
   Genes: 888066.3.peg.1127

13. 5-MethyltetrahydrofolateL-homocysteine S-methyltransferase
   5-Methyltetrahydrofolate + L-homocysteine <=> proton + L-methionine + 5,6,7,8-Tetrahydrofolate  (cytosol)
   Genes: unknown gene

14. Methionine Adenosyltransferase, EC 2.5.1.6
   ATP + Water + L-methionine => S-Adenosyl-L-methionine + hydrogenphosphate + Diphosphate  (cytosol)
   Genes: g.3600.peg.2007

15. Methyltransferase
   5 Methyltetrahydropteroyltri L glutamate + S-Adenosyl-L-homocysteine + proton <=> S-Adenosyl-L-methionine + Tetrahydropteroyltri L glutamate  (cytosol)
   Genes: g.3600.peg.674

16. S-Adenosyl-L-methionine DNA cytosine-5--methyltransferase
   S-Adenosyl-L-methionine + DNA cytosine => S-Adenosyl-L-homocysteine + DNA 5-methylcytosine + proton  (cytosol)
   Genes: g.3600.peg.490

17. S-adenosylhomocysteine nucleosidase reversible, EC 3.2.2.9
   S-Adenosyl-L-homocysteine + Water <=> Adenine + S-Ribosyl-L-homocysteine  (cytosol)
   Genes: g.3600.peg.2786 and g.3600.peg.2786

18. ribosylhomocysteinase
   Water + S-Ribosyl-L-homocysteine => L-homocysteine + D-ribose  (cytosol)

19. 5 methyltetrahydropteroyltriglutamate homocysteine S methyltransferase
   5 Methyltetrahydropteroyltri L glutamate + L-homocysteine => L-methionine + Tetrahydropteroyltri L glutamate  (cytosol)
   Genes: 888066.3.peg.1210

20. S-ribosylhomocysteine cleavage enzyme, EC 4.4.1.21
   S-Ribosyl-L-homocysteine => 4,5-dihydroxy-2,3-pentanedione + L-homocysteine  (cytosol)
   Genes: g.3600.peg.590

21. homoserine O-succinyltransferase, EC 2.3.1.46
   L-homoserine + Succinyl-CoA => Coenzyme A + O-Succinyl-L-homoserine  (cytosol)
   Genes: 888066.3.peg.699

22. 3-Mercaptolactate:NAD+ Oxidoreductase
   3-Mercaptolactate + Nicotinamide adenine dinucleotide <=> proton + 3-mercaptopyruvate + Nicotinamide adenine dinucleotide - reduced  (cytosol)
   Genes: g.3600.peg.2254 or g.3600.peg.1750

23. Serine acetyltransferase (EC 2.3.1.30)
   Acetyl-CoA + L-serine => O-Acetyl-L-serine + Coenzyme A  (cytosol)
   Genes: 888066.3.peg.1631

24. L-Serine Ammonia-Lyase Ec:4.3.1.17
   L-serine => Ammonium + pyruvate  (cytosol)
   Genes: g.3600.peg.1640 and g.3600.peg.1560

Genes: g.3600.peg.674, g.3600.peg.2786, 888066.3.peg.2071, g.3600.peg.490, g.3600.peg.296, 888066.3.peg.1902, 888066.3.peg.1127, g.3600.peg.138, 888066.3.peg.699, g.3600.peg.2254, g.3600.peg.1750, g.3600.peg.2007, 888066.3.peg.701, 888066.3.peg.1210, g.3600.peg.590, 888066.3.peg.1631, g.3600.peg.3384, g.3600.peg.1640, g.3600.peg.1560

Subsystem: Methionine and cysteine metabolism